# Metabolic pathways - Pseudaeromonas aegiceratis (part 5 of 7)
KEGG pathway pagi01100
Organism: Pseudaeromonas aegiceratis (Prokaryotes > Bacteria > other Gammaproteobacteria > Pseudaeromonas)
Derived from the reference map by orthology, which does not show that the pathway is active here.

[Thiamine salvage pathway, HMP/HET => TMP (module M00899, partly present)]
(4) 4-Amino-5-hydroxymethyl-2-methylpyrimidine diphosphate + 4-Methyl-5-(2-phosphooxyethyl)thiazole <=> Thiamin monophosphate. 4-Amino-5-hydroxymethyl-2-methylpyrimidine diphosphate + 4-Methyl-5-(2-phosphooxyethyl)thiazole <=> Diphosphate + Thiamin monophosphate (R03223, EC 2.5.1.3). Catalysed by hydroxymethylpyrimidine kinase / phosphomethylpyrimidine kinase / thiamine-phosphate diphosphorylase: thiE.

[CMP-Pse5Ac7Ac biosynthesis, UDP-GlcNAc => CMP-Pse5Ac7Ac (module M01007, partly present)]
(1) UDP-N-acetyl-alpha-D-glucosamine <=> UDP-2-acetamido-2,6-dideoxy-beta-L-arabino-hexos-4-ulose. UDP-N-acetyl-alpha-D-glucosamine <=> UDP-2-acetamido-2,6-dideoxy-beta-L-arabino-hexos-4-ulose + H2O (R09697, EC 4.2.1.115). Catalysed by UDP-N-acetylglucosamine 4,6-dehydratase: pseB (ABHF91_11870).
(2) UDP-2-acetamido-2,6-dideoxy-beta-L-arabino-hexos-4-ulose <=> UDP-4-amino-4,6-dideoxy-N-acetyl-beta-L-altrosamine. Reaction R09825. No gene is listed for this step.
(3) UDP-4-amino-4,6-dideoxy-N-acetyl-beta-L-altrosamine <=> UDP-2,4-bis(acetamido)-2,4,6-trideoxy-beta-L-altropyranose. Reaction R09842. No gene is listed for this step.
(4) UDP-2,4-bis(acetamido)-2,4,6-trideoxy-beta-L-altropyranose <=> 2,4-Bis(acetamido)-2,4,6-trideoxy-beta-L-altropyranose. Reaction R09834. No gene is listed for this step.
(5) 2,4-Bis(acetamido)-2,4,6-trideoxy-beta-L-altropyranose <=> Pseudaminic acid. 2,4-Bis(acetamido)-2,4,6-trideoxy-beta-L-altropyranose + Phosphoenolpyruvate + H2O <=> Pseudaminic acid + Orthophosphate (R09841, EC 2.5.1.97). Catalysed by pseudaminic acid synthase: pseI (ABHF91_11850).
(6) Pseudaminic acid <=> CMP-pseudaminic acid. Pseudaminic acid + CTP <=> CMP-pseudaminic acid + Diphosphate (R09843, EC 2.7.7.81). Catalysed by pseudaminic acid cytidylyltransferase: pseF (ABHF91_11860).

[C10-C20 isoprenoid biosynthesis, bacteria (module M00364, partly present)]
(1) Dimethylallyl diphosphate + Isopentenyl diphosphate <=> Geranyl diphosphate. Dimethylallyl diphosphate + Isopentenyl diphosphate <=> Diphosphate + Geranyl diphosphate (R01658, EC 2.5.1.1). Catalysed by farnesyl diphosphate synthase: ispA (ABHF91_13475).
(2) Geranyl diphosphate + Isopentenyl diphosphate <=> trans,trans-Farnesyl diphosphate. Geranyl diphosphate + Isopentenyl diphosphate <=> Diphosphate + trans,trans-Farnesyl diphosphate (R02003, EC 2.5.1.10). Catalysed by farnesyl diphosphate synthase: ispA.
(3) trans,trans-Farnesyl diphosphate + Isopentenyl diphosphate <=> Geranylgeranyl diphosphate. Reaction R02061. No gene is listed for this step.

[Assimilatory nitrate reduction, nitrate => ammonia (module M00531, partly present)]
(1) Nitrate <=> Nitrite. Nitrite + Acceptor + H2O <=> Nitrate + Reduced acceptor (R00798, EC 1.7.99.-). Catalysed by assimilatory nitrate reductase catalytic subunit: ABHF91_04050.
(2) Nitrite <=> Ammonia. Ammonia + 3 NAD+ + 2 H2O <=> Nitrite + 3 NADH + 3 H+ (R00787, EC 1.7.1.15). Catalysed by nitrite reductase (NADH) large subunit: nirB (ABHF91_04085); nitrite reductase (NADH) small subunit: nirD (ABHF91_04090).

[GDP-DDmanHep biosynthesis, sedoheptulose-7P => GDP-DDmanHep (module M01028, partly present)]
(1) Sedoheptulose 7-phosphate <=> D-glycero-alpha-D-manno-Heptose 7-phosphate (R09769, EC 5.3.1.28). Catalysed by D-sedoheptulose 7-phosphate isomerase: lpcA.
(2) D-glycero-alpha-D-manno-Heptose 7-phosphate <=> D-glycero-alpha-D-manno-Heptose 1,7-bisphosphate. Reaction R09770. No gene is listed for this step.
(3) D-glycero-alpha-D-manno-Heptose 1,7-bisphosphate <=> D-glycero-alpha-D-manno-Heptose 1-phosphate. D-glycero-alpha-D-manno-Heptose 1,7-bisphosphate + H2O <=> D-glycero-alpha-D-manno-Heptose 1-phosphate + Orthophosphate (R09771, EC 3.1.3.83). Catalysed by D-glycero-D-manno-heptose 1,7-bisphosphate phosphatase: gmhB.
(4) D-glycero-alpha-D-manno-Heptose 1-phosphate <=> GDP-D-glycero-alpha-D-manno-heptose. Reaction R09772. No gene is listed for this step.

[Further reactions]
3-Hydroxypropionyl-CoA <=> Propenoyl-CoA. 3-Hydroxypropionyl-CoA <=> Propenoyl-CoA + H2O (R03045, EC 4.2.1.17). Catalysed by 3-hydroxyacyl-CoA dehydrogenase / enoyl-CoA hydratase / 3-hydroxybutyryl-CoA epimerase: ABHF91_09820; 3-hydroxyacyl-CoA dehydrogenase / enoyl-CoA hydratase / 3-hydroxybutyryl-CoA epimerase / enoyl-CoA isomerase: ABHF91_00095.
Propenoyl-CoA <=> Propanoyl-CoA. Propanoyl-CoA + NADP+ <=> Propenoyl-CoA + NADPH + H+ (R00919, EC 1.3.1.-). Catalysed by acrylyl-CoA reductase (NADPH): ABHF91_07325, ABHF91_13780.
trans,trans-Farnesyl diphosphate <=> Presqualene diphosphate. 2 trans,trans-Farnesyl diphosphate <=> Diphosphate + Presqualene diphosphate (R00702, EC 2.5.1.96). Catalysed by 4,4'-diapophytoene synthase: ABHF91_00135.
2-Hydroxymuconate <=> gamma-Oxalocrotonate (R03966, EC 5.3.2.6). Catalysed by 4-oxalocrotonate tautomerase: ABHF91_16585.
Acetaldehyde <=> Acetyl-CoA. Acetaldehyde + CoA + NAD+ <=> Acetyl-CoA + NADH + H+ (R00228, EC 1.2.1.10). Catalysed by acetaldehyde dehydrogenase / alcohol dehydrogenase: adhE (ABHF91_10045).
2-Hydroxy-5-methyl-cis,cis-muconate <=> 2-Oxo-5-methyl-cis-muconate (R05389, EC 5.3.2.6). Catalysed by 4-oxalocrotonate tautomerase: ABHF91_16585.
Propanal <=> Propanoyl-CoA. Propanal + NAD+ + CoA <=> Propanoyl-CoA + NADH + H+ (R09097, EC 1.2.1.87). Catalysed by propionaldehyde dehydrogenase: ABHF91_07960.
3-Oxo-OPC8-CoA <=> OPC6-CoA. OPC6-CoA + Acetyl-CoA <=> CoA + 3-Oxo-OPC8-CoA (R07891, EC 2.3.1.16). Catalysed by acetyl-CoA acyltransferase: fadA, fadI.
3-Oxo-OPC6-CoA <=> OPC4-CoA. OPC4-CoA + Acetyl-CoA <=> CoA + 3-Oxo-OPC6-CoA (R07895, EC 2.3.1.16). Catalysed by acetyl-CoA acyltransferase: fadA, fadI.
3-Oxo-OPC4-CoA <=> (+)-7-Isojasmonic acid CoA. (+)-7-Isojasmonic acid CoA + Acetyl-CoA <=> CoA + 3-Oxo-OPC4-CoA (R07899, EC 2.3.1.16). Catalysed by acetyl-CoA acyltransferase: fadA, fadI.
2-Oxoglutarate + Acetyl-CoA <=> (R)-2-Hydroxybutane-1,2,4-tricarboxylate. Acetyl-CoA + H2O + 2-Oxoglutarate <=> (R)-2-Hydroxybutane-1,2,4-tricarboxylate + CoA (R00271, EC 2.3.3.14). Catalysed by homocitrate synthase NifV: nifV (ABHF91_05670).
2-Oxoglutarate <=> L-Glutamate. L-Glutamate + NADP+ + H2O <=> 2-Oxoglutarate + Ammonia + NADPH + H+ (R00248, EC 1.4.1.13). Catalysed by glutamate synthase (NADPH) large chain: ABHF91_04795; glutamate synthase (NADPH) small chain: ABHF91_04800.
D-Erythrose 4-phosphate + Glycerone phosphate <=> Sedoheptulose 1,7-bisphosphate. Sedoheptulose 1,7-bisphosphate <=> Glycerone phosphate + D-Erythrose 4-phosphate (R01829, EC 4.1.2.13). Catalysed by fructose-bisphosphate aldolase, class II: fbaA.
5'-Methylthioadenosine <=> 5-Methylthio-D-ribose. 5'-Methylthioadenosine + H2O <=> Adenine + 5-Methylthio-D-ribose (R01401, EC 3.2.2.9). Catalysed by adenosylhomocysteine nucleosidase: mtnN.
5'-Methylthioadenosine <=> S-Methyl-5-thio-D-ribose 1-phosphate. 5'-Methylthioadenosine + Orthophosphate <=> Adenine + S-Methyl-5-thio-D-ribose 1-phosphate (R01402, EC 2.4.2.28). Catalysed by purine-nucleoside/S-methyl-5'-thioadenosine phosphorylase / adenosine deaminase: pgeF.
4-Methylthio-2-oxobutanoic acid <=> L-Methionine. 4-Methylthio-2-oxobutanoic acid + L-Glutamate <=> L-Methionine + 2-Oxoglutarate (R07396, EC 2.6.1.57). Catalysed by aromatic-amino-acid transaminase: ABHF91_07230.
trans-Anhydromevalonate 5-phosphate <=> Isopentenyl phosphate. trans-Anhydromevalonate 5-phosphate <=> Isopentenyl phosphate + CO2 (R12895, EC 4.1.1.126). Catalysed by flavin prenyltransferase: ABHF91_04750.
L-Lysine <=> D-Lysine (R00460, EC 5.1.1.10). Catalysed by amino-acid racemase: ABHF91_16615.
L-2-Aminoadipate <=> 2-Oxoadipate. L-2-Aminoadipate + 2-Oxoglutarate <=> 2-Oxoadipate + L-Glutamate (R01939, EC 2.6.1.39). Catalysed by 2-aminoadipate transaminase: ABHF91_06445.
(R)-2-Hydroxyglutarate <=> 2-Oxoglutarate (R13036, EC 1.1.-.-). Catalysed by (R)-2-hydroxyglutarate dehydrogenase: ABHF91_06730.
alpha-D-Glucose 6-phosphate <=> beta-D-Glucose 6-phosphate (R02739, EC 5.1.3.15, 5.3.1.9). Catalysed by glucose-6-phosphate 1-epimerase: ABHF91_11090; glucose-6-phosphate isomerase: pgi.
2-Phosphoglycolate <=> Glycolate. 2-Phosphoglycolate + H2O <=> Glycolate + Orthophosphate (R01334, EC 3.1.3.18). Catalysed by phosphoglycolate phosphatase: ABHF91_03315, ABHF91_09325.
Glyoxylate + L-Glutamate <=> 2-Oxoglutarate + Glycine. Glycine + 2-Oxoglutarate <=> Glyoxylate + L-Glutamate (R00372, EC 2.6.1.-). Catalysed by 2-aminoadipate transaminase: ABHF91_06445.
Glyoxylate <=> Glycine. L-Alanine + Glyoxylate <=> Pyruvate + Glycine (R00369, EC 2.6.1.-). Catalysed by 2-aminoadipate transaminase: ABHF91_06445.
Glycine <=> Ammonia. Glycine + Tetrahydrofolate + NAD+ <=> 5,10-Methylenetetrahydrofolate + Ammonia + CO2 + NADH + H+ (R01221, EC 1.4.1.27). Catalysed by dihydrolipoyl dehydrogenase: lpdA; glycine cleavage system H protein: gcvH (ABHF91_11395).
Uridine <=> alpha-D-Ribose 1-phosphate. Uridine + Orthophosphate <=> Uracil + alpha-D-Ribose 1-phosphate (R01876, EC 2.4.2.2, 2.4.2.3). Catalysed by uridine phosphorylase: udp (ABHF91_06750); purine/pyrimidine-nucleoside phosphorylase: ABHF91_01950.
5-Carboxy-2-pentenoyl-CoA <=> (3S)-3-Hydroxyadipyl-CoA. 5-Carboxy-2-pentenoyl-CoA + H2O <=> (3S)-3-Hydroxyadipyl-CoA (R06942, EC 4.2.1.17). Catalysed by 3-hydroxyacyl-CoA dehydrogenase / enoyl-CoA hydratase / 3-hydroxybutyryl-CoA epimerase: ABHF91_09820; 3-hydroxyacyl-CoA dehydrogenase / enoyl-CoA hydratase / 3-hydroxybutyryl-CoA epimerase / enoyl-CoA isomerase: ABHF91_00095.
(3S)-3-Hydroxyadipyl-CoA <=> 3-Oxoadipyl-CoA. (3S)-3-Hydroxyadipyl-CoA + NAD+ <=> 3-Oxoadipyl-CoA + NADH + H+ (R06941, EC 1.1.1.35). Catalysed by 3-hydroxyacyl-CoA dehydrogenase / enoyl-CoA hydratase / 3-hydroxybutyryl-CoA epimerase: ABHF91_09820; 3-hydroxyacyl-CoA dehydrogenase / enoyl-CoA hydratase / 3-hydroxybutyryl-CoA epimerase / enoyl-CoA isomerase: ABHF91_00095.
3-Oxoadipyl-CoA <=> Succinyl-CoA. Succinyl-CoA + Acetyl-CoA <=> CoA + 3-Oxoadipyl-CoA (R00829, EC 2.3.1.16). Catalysed by acetyl-CoA acyltransferase: fadA, fadI.
Coproporphyrin III <=> Fe-coproporphyrin III. Fe-coproporphyrin III + 2 H+ <=> Coproporphyrin III + Fe2+ (R11329, EC 4.99.1.9). Catalysed by protoporphyrin/coproporphyrin ferrochelatase: hemH.
(Z)-But-2-ene-1,2,3-tricarboxylate <=> (2S,3R)-3-Hydroxybutane-1,2,3-tricarboxylate. (2S,3R)-3-Hydroxybutane-1,2,3-tricarboxylate <=> (Z)-But-2-ene-1,2,3-tricarboxylate + H2O (R04425, EC 4.2.1.99). Catalysed by aconitate hydratase 2 / 2-methylisocitrate dehydratase: acnB.
L-Leucine <=> 4-Methyl-2-oxopentanoate. L-Leucine + 2-Oxoglutarate <=> 4-Methyl-2-oxopentanoate + L-Glutamate (R01090, EC 2.6.1.42). Catalysed by branched-chain amino acid aminotransferase: ABHF91_00185.
Pyruvate <=> L-Alanine. L-Alanine + 2-Oxoglutarate <=> Pyruvate + L-Glutamate (R00258, EC 2.6.1.2). Catalysed by alanine-synthesizing transaminase: ABHF91_06655.
N-Acetyl-L-citrulline <=> L-Citrulline. N-Acetyl-L-citrulline + H2O <=> Acetate + L-Citrulline (R09107, EC 3.5.1.16). Catalysed by acetylornithine deacetylase: argE.
Anthraniloyl-CoA <=> 2-Methylquinolin-4-ol. Anthraniloyl-CoA + 2 Malonyl-CoA <=> 2-Methylquinolin-4-ol + 3 CO2 + 3 CoA (R12049, EC 2.3.1.-). Catalysed by acyl carrier protein: ABHF91_06620, acpP (ABHF91_09285).
Indoleglycerol phosphate <=> Indole. Indoleglycerol phosphate <=> Indole + D-Glyceraldehyde 3-phosphate (R02340, EC 4.2.1.20). Catalysed by tryptophan synthase alpha chain: trpA; tryptophan synthase beta chain: trpB.
Nitrogen <=> Ammonia. 16 ATP + Nitrogen + 8 Reduced ferredoxin + 8 H+ + 16 H2O <=> 16 Orthophosphate + 16 ADP + 8 Oxidized ferredoxin + 2 Ammonia + Hydrogen (R05185, EC 1.18.6.1). Catalysed by nitrogenase delta subunit: anfG (ABHF91_14635); nitrogenase molybdenum-iron protein alpha chain: nifD (ABHF91_05575), anfD (ABHF91_14640); nitrogenase iron protein NifH: nifH (ABHF91_05570), nifH (ABHF91_14645); nitrogenase molybdenum-iron protein beta chain: nifK (ABHF91_05580), anfK (ABHF91_14630).
Acetate <=> Acetyl-CoA. ATP + Acetate + CoA <=> AMP + Diphosphate + Acetyl-CoA (R00235, EC 6.2.1.1). Catalysed by acetyl-CoA synthetase: acs (ABHF91_04200), acsA (ABHF91_06640).
5,10-Methylenetetrahydrofolate <=> 5-Methyltetrahydrofolate. 5-Methyltetrahydrofolate + NAD+ <=> 5,10-Methylenetetrahydrofolate + NADH + H+ (R07168, EC 1.5.1.54). Catalysed by methylenetetrahydrofolate reductase (NADH): metF (ABHF91_15930).
2-Dehydro-3-deoxy-6-phospho-D-gluconate <=> D-Glyceraldehyde 3-phosphate + Pyruvate (R05605, EC 4.1.2.14). Catalysed by 2-dehydro-3-deoxyphosphogluconate aldolase / (4S)-4-hydroxy-2-oxoglutarate aldolase: ABHF91_06915.
Thiamin monophosphate <=> Thiamine. Thiamin monophosphate + H2O <=> Thiamine + Orthophosphate (R02135, EC 3.1.3.1, 3.1.3.100). Catalysed by alkaline phosphatase: ABHF91_03655, ABHF91_04725, ABHF91_06420, ABHF91_06425; ribosome biogenesis GTPase / thiamine phosphate phosphatase: rsgA (ABHF91_03795).
L-Threonine <=> 2-Oxobutanoate. L-Threonine <=> 2-Oxobutanoate + Ammonia (R00996, EC 4.3.1.19). Catalysed by threonine dehydratase: ilvA (ABHF91_00195), ABHF91_16575.
Ammonia <=> L-Glutamine. ATP + L-Glutamate + Ammonia <=> ADP + Orthophosphate + L-Glutamine (R00253, EC 6.3.1.2). Catalysed by glutamine synthetase: glnA (ABHF91_16195).
(2R)-3-Sulfolactate <=> 3-Sulfopyruvate. (2R)-3-Sulfolactate + NAD+ <=> 3-Sulfopyruvate + NADH + H+ (R07136, EC 1.1.1.37). Catalysed by malate dehydrogenase: mdh.
O-Phospho-L-homoserine <=> L-Threonine. O-Phospho-L-homoserine + H2O <=> L-Threonine + Orthophosphate (R01466, EC 4.2.3.1). Catalysed by threonine synthase: thrC (ABHF91_04955).
Reduced FMN <=> FMN. Reduced FMN + NAD+ <=> FMN + NADH + H+ (R05705, EC 1.5.1.39, 1.5.1.41). Catalysed by NAD(P)H-flavin reductase: fre (ABHF91_16495); FMN reductase [NAD(P)H]: ABHF91_00260, ABHF91_04495.
L-Ribulose 5-phosphate <=> D-Xylulose 5-phosphate (R05850, EC 5.1.3.4). Catalysed by L-ribulose-5-phosphate 4-epimerase: ABHF91_04835.
L-Serine <=> Pyruvate. L-Serine <=> Pyruvate + Ammonia (R00220, EC 4.3.1.17, 4.3.1.19). Catalysed by L-serine dehydratase: ABHF91_10185; threonine dehydratase: ilvA, ABHF91_16575.
8-Amino-7-(carboxyamino)nonanoate <=> Dethiobiotin. 8-Amino-7-(carboxyamino)nonanoate + ATP <=> Dethiobiotin + ADP + Orthophosphate (R12934, EC 6.3.3.3). Catalysed by dethiobiotin synthetase: bioD.
1D-myo-Inositol 3-phosphate <=> myo-Inositol. 1D-myo-Inositol 3-phosphate + H2O <=> myo-Inositol + Orthophosphate (R01187, EC 3.1.3.25). Catalysed by myo-inositol-1(or 4)-monophosphatase: suhB (ABHF91_06865).
(S)-Malate <=> Pyruvate + CO2. (S)-Malate + NADP+ <=> Pyruvate + CO2 + NADPH + H+ (R00216, EC 1.1.1.40). Catalysed by malate dehydrogenase (oxaloacetate-decarboxylating)(NADP+): ABHF91_01125.
Dihydrolipoylprotein <=> Lipoylprotein. Dihydrolipoylprotein + NAD+ <=> Lipoylprotein + NADH + H+ (R03815, EC 1.8.1.4). Catalysed by dihydrolipoyl dehydrogenase: lpdA.
sn-Glycerol 3-phosphate <=> 1-Acyl-sn-glycerol 3-phosphate. sn-Glycerol 3-phosphate + Acyl-CoA <=> 1-Acyl-sn-glycerol 3-phosphate + CoA (R00851, EC 2.3.1.15). Catalysed by glycerol-3-phosphate O-acyltransferase: plsB (ABHF91_01055).
1-Acyl-sn-glycerol 3-phosphate <=> Phosphatidate. Phosphatidate + CoA <=> 1-Acyl-sn-glycerol 3-phosphate + Acyl-CoA (R02241, EC 2.3.1.51). Catalysed by 1-acyl-sn-glycerol-3-phosphate acyltransferase: ABHF91_02810.
(S)-1-Pyrroline-5-carboxylate <=> L-Proline. L-Proline + NAD+ <=> (S)-1-Pyrroline-5-carboxylate + NADH + H+ (R01248, EC 1.5.1.2). Catalysed by pyrroline-5-carboxylate reductase: proC.
Prephenate <=> L-Arogenate. Oxaloacetate + L-Arogenate <=> L-Aspartate + Prephenate (R01731, EC 2.6.1.57). Catalysed by aromatic-amino-acid transaminase: ABHF91_07230.
L-Ornithine <=> D-Ornithine (R00672, EC 5.1.1.10). Catalysed by amino-acid racemase: ABHF91_16615.
L-Arogenate <=> L-Phenylalanine. L-Arogenate <=> L-Phenylalanine + H2O + CO2 (R00691, EC 4.2.1.51). Catalysed by chorismate mutase / prephenate dehydratase: pheA.
L-Ornithine <=> Putrescine. L-Ornithine <=> Putrescine + CO2 (R00670, EC 4.1.1.17). Catalysed by ornithine decarboxylase: ABHF91_03380.
Betaine aldehyde <=> Betaine. Betaine aldehyde + NAD+ + H2O <=> Betaine + NADH + 2 H+ (R02565, EC 1.2.1.8). Catalysed by betaine-aldehyde dehydrogenase: ABHF91_06370.
Betaine aldehyde <=> Betaine. Betaine aldehyde + NADP+ + H2O <=> Betaine + NADPH + 2 H+ (R02566, EC 1.2.1.8). Catalysed by betaine-aldehyde dehydrogenase: ABHF91_06370.
Hexadecanoic acid <=> Palmitoyl-CoA. ATP + Hexadecanoic acid + CoA <=> AMP + Palmitoyl-CoA + Diphosphate (R01280, EC 6.2.1.3). Catalysed by long-chain-fatty-acid---CoA ligase: ABHF91_02970, fadD (ABHF91_08695).
D-Ribose 5-phosphate <=> 5-Phospho-alpha-D-ribose 1-diphosphate. ATP + D-Ribose 5-phosphate <=> AMP + 5-Phospho-alpha-D-ribose 1-diphosphate (R01049, EC 2.7.6.1). Catalysed by ribose-phosphate pyrophosphokinase: ABHF91_12530.
2-Oxoadipate <=> Glutaryl-CoA. 2-Oxoadipate + CoA + NAD+ <=> Glutaryl-CoA + CO2 + NADH + H+ (R01933, EC 1.2.1.-). Catalysed by dihydrolipoyl dehydrogenase: lpdA; 2-oxoglutarate dehydrogenase E2 component (dihydrolipoamide succinyltransferase): odhB.
Presqualene diphosphate <=> 4,4'-Diapophytoene. Presqualene diphosphate <=> 4,4'-Diapophytoene + Diphosphate (R09793, EC 2.5.1.96). Catalysed by 4,4'-diapophytoene synthase: ABHF91_00135.
Malonyl-[acyl-carrier protein] + Hexadecanoyl-[acp] <=> 3-Oxostearoyl-[acp]. Hexadecanoyl-[acp] + Malonyl-[acyl-carrier protein] <=> 3-Oxostearoyl-[acp] + Acyl-carrier protein + CO2 (R07762, EC 2.3.1.179, 2.3.1.41). Catalysed by 3-oxoacyl-[acyl-carrier-protein] synthase I: fabB; 3-oxoacyl-[acyl-carrier-protein] synthase II: fabF.
3-Oxostearoyl-[acp] <=> (3R)-3-Hydroxyoctadecanoyl-[acyl-carrier protein]. 3-Oxostearoyl-[acp] + NADPH + H+ <=> (3R)-3-Hydroxyoctadecanoyl-[acyl-carrier protein] + NADP+ (R07763, EC 1.1.1.100). Catalysed by 3-oxoacyl-[acyl-carrier protein] reductase: fabG.
(3R)-3-Hydroxyoctadecanoyl-[acyl-carrier protein] <=> (2E)-Octadecenoyl-[acp]. (3R)-3-Hydroxyoctadecanoyl-[acyl-carrier protein] <=> (2E)-Octadecenoyl-[acp] + H2O (R07764, EC 2.3.1.-, 4.2.1.-). Catalysed by 3-hydroxyacyl-[acyl-carrier-protein] dehydratase: fabZ.
Retinol <=> Retinal. Retinol + NAD+ <=> Retinal + NADH + H+ (R02124, EC 1.1.1.1). Catalysed by S-(hydroxymethyl)glutathione dehydrogenase / alcohol dehydrogenase: ABHF91_09605.
CoA <=> Acyl-carrier protein. CoA + Apo-[acyl-carrier protein] <=> Adenosine 3',5'-bisphosphate + Acyl-carrier protein (R01625, EC 2.7.8.-). Catalysed by 4'-phosphopantetheinyl transferase: ABHF91_05265, ABHF91_12660.
Acyl-carrier protein <=> Pantetheine 4'-phosphate. Acyl-carrier protein + H2O <=> Pantetheine 4'-phosphate + Apo-[acyl-carrier protein] (R01623, EC 3.1.4.14). Catalysed by acyl carrier protein phosphodiesterase: ABHF91_07340.
Pantetheine 4'-phosphate <=> Dephospho-CoA. Dephospho-CoA + H2O <=> Pantetheine 4'-phosphate + AMP (R03036, EC 3.6.1.9). Catalysed by nucleoside triphosphate diphosphatase: mazG (ABHF91_14005).
(S)-3-Hydroxybutanoyl-CoA <=> (R)-3-Hydroxybutanoyl-CoA (R03276, EC 5.1.2.3). Catalysed by 3-hydroxyacyl-CoA dehydrogenase / enoyl-CoA hydratase / 3-hydroxybutyryl-CoA epimerase: ABHF91_09820; 3-hydroxyacyl-CoA dehydrogenase / enoyl-CoA hydratase / 3-hydroxybutyryl-CoA epimerase / enoyl-CoA isomerase: ABHF91_00095.
Crotonoyl-CoA <=> Butanoyl-CoA. Butanoyl-CoA + NAD+ <=> Crotonoyl-CoA + NADH + H+ (R01171, EC 1.3.1.44). Catalysed by enoyl-[acyl-carrier protein] reductase / trans-2-enoyl-CoA reductase (NAD+): fabV.
3-Oxopropanoate <=> beta-Alanine. beta-Alanine + 2-Oxoglutarate <=> 3-Oxopropanoate + L-Glutamate (R00908, EC 2.6.1.19, 2.6.1.55). Catalysed by 4-aminobutyrate aminotransferase / (S)-3-amino-2-methylpropionate transaminase / 5-aminovalerate transaminase: gabT; taurine---2-oxoglutarate transaminase: ABHF91_16420.
Propanoyl-CoA <=> Propanoyl phosphate. Propanoyl-CoA + Orthophosphate <=> Propanoyl phosphate + CoA (R00921, EC 2.3.1.222, 2.3.1.8). Catalysed by phosphate acetyltransferase: pta; phosphate propanoyltransferase: ABHF91_07980.
Propanoyl-CoA <=> 2-Methylacetoacetyl-CoA. Propanoyl-CoA + Acetyl-CoA <=> CoA + 2-Methylacetoacetyl-CoA (R00927, EC 2.3.1.16). Catalysed by acetyl-CoA acyltransferase: fadA, fadI.
Fumarate <=> L-Aspartate. L-Aspartate <=> Fumarate + Ammonia (R00490, EC 4.3.1.1). Catalysed by aspartate ammonia-lyase: aspA (ABHF91_03490).
L-Glutamate <=> L-Glutamine. L-Glutamine + H2O <=> L-Glutamate + Ammonia (R00256, EC 6.3.5.5). Catalysed by carbamoyl-phosphate synthase large subunit: carB; carbamoyl-phosphate synthase small subunit: carA.
L-Glutamate <=> D-Glutamate (R00260, EC 5.1.1.3). Catalysed by glutamate racemase: murI (ABHF91_01160).
2-Oxoglutarate <=> L-Glutamate. 2 L-Glutamate + NADP+ <=> L-Glutamine + 2-Oxoglutarate + NADPH + H+ (R00114, EC 1.4.1.13). Catalysed by glutamate synthase (NADPH) large chain: ABHF91_04795; glutamate synthase (NADPH) small chain: ABHF91_04800.
(4R)-4-Hydroxy-2-oxoglutarate <=> L-erythro-4-Hydroxyglutamate. D-Aspartate + (4R)-4-Hydroxy-2-oxoglutarate <=> Oxaloacetate + L-erythro-4-Hydroxyglutamate (R05053, EC 2.6.1.21). Catalysed by D-alanine transaminase: ABHF91_12745.
Glycine <=> L-Threonine. L-Threonine <=> Glycine + Acetaldehyde (R00751, EC 4.1.2.48). Catalysed by threonine aldolase: ABHF91_02520.
Acetate <=> Acetyl adenylate. ATP + Acetate <=> Diphosphate + Acetyl adenylate (R00316, EC 6.2.1.1). Catalysed by acetyl-CoA synthetase: acs, acsA.
Acetyl adenylate <=> Acetyl-CoA. Acetyl adenylate + CoA <=> AMP + Acetyl-CoA (R00236, EC 6.2.1.1). Catalysed by acetyl-CoA synthetase: acs, acsA.
Acetyl phosphate <=> Acetate. Acetyl phosphate + H2O <=> Acetate + Orthophosphate (R00317, EC 3.6.1.7). Catalysed by acylphosphatase: yccX (ABHF91_09390).
Pyruvate <=> Acetyl-CoA. Pyruvate + CoA + NAD+ <=> Acetyl-CoA + CO2 + NADH + H+ (R00209, EC 1.2.1.104). Catalysed by pyruvate dehydrogenase E1 component subunit alpha: pdhA (ABHF91_06635); pyruvate dehydrogenase E1 component subunit beta: ABHF91_06630; pyruvate dehydrogenase E1 component: aceE (ABHF91_15255); dihydrolipoyl dehydrogenase: lpdA; pyruvate dehydrogenase E2 component (dihydrolipoyllysine-residue acetyltransferase): ABHF91_06625, aceF (ABHF91_15250).
Pyruvate <=> Acetyl-CoA. Acetyl-CoA + Formate <=> CoA + Pyruvate (R00212, EC 2.3.1.54). Catalysed by formate C-acetyltransferase: pflB (ABHF91_12155).
Pyruvate <=> (S)-Lactate. (S)-Lactate + NAD+ <=> Pyruvate + NADH + H+ (R00703, EC 1.1.1.27). Catalysed by L-lactate dehydrogenase: ABHF91_02320, ABHF91_11335.
Pyruvate <=> (R)-Lactate. (R)-Lactate + NAD+ <=> Pyruvate + NADH + H+ (R00704, EC 1.1.1.28). Catalysed by D-lactate dehydrogenase: ABHF91_10515.
Pyruvate <=> L-Cysteine. L-Cysteine + H2O <=> Hydrogen sulfide + Pyruvate + Ammonia (R00782, EC 4.4.1.13). Catalysed by cysteine-S-conjugate beta-lyase: ABHF91_09030, ABHF91_10460.
L-Cystine <=> Thiocysteine. L-Cystine + H2O <=> Pyruvate + Ammonia + Thiocysteine (R02408, EC 4.4.1.13). Catalysed by cysteine-S-conjugate beta-lyase: ABHF91_09030, ABHF91_10460.
Pyruvate <=> D-Alanine. D-Alanine + 2-Oxoglutarate <=> Pyruvate + D-Glutamate (R01148, EC 2.6.1.21). Catalysed by D-alanine transaminase: ABHF91_12745.
D-Alanine <=> D-Alanyl-D-alanine. ATP + 2 D-Alanine <=> ADP + Orthophosphate + D-Alanyl-D-alanine (R01150, EC 6.3.2.4). Catalysed by D-alanine-D-alanine ligase: ABHF91_16470.
Pyruvate <=> D-Alanine. D-Amino acid + Pyruvate <=> 2-Oxo acid + D-Alanine (R01344, EC 2.6.1.21). Catalysed by D-alanine transaminase: ABHF91_12745.
Pyruvate <=> Mercaptopyruvate. Mercaptopyruvate + Thioredoxin <=> Hydrogen sulfide + Pyruvate + Thioredoxin disulfide (R03105, EC 2.8.1.2). Catalysed by thiosulfate/3-mercaptopyruvate sulfurtransferase: ABHF91_14720.
L-Cysteine <=> D-Cysteine (R00903, EC 5.1.1.10). Catalysed by amino-acid racemase: ABHF91_16615.
Pyruvate <=> Acetate. Pyruvate + Ubiquinone + H2O <=> Acetate + Ubiquinol + CO2 (R03145, EC 1.2.5.1). Catalysed by pyruvate dehydrogenase (quinone): poxB (ABHF91_06315).
L-Cysteine + [Enzyme]-cysteine <=> [Enzyme]-S-sulfanylcysteine. [Enzyme]-cysteine + L-Cysteine <=> [Enzyme]-S-sulfanylcysteine + L-Alanine (R07460, EC 2.8.1.7). Catalysed by cysteine desulfurase: ABHF91_05375, nifS (ABHF91_05640).
Taurine <=> Sulfoacetaldehyde. Taurine + 2-Oxoglutarate <=> Sulfoacetaldehyde + L-Glutamate (R01684, EC 2.6.1.55). Catalysed by taurine---2-oxoglutarate transaminase: ABHF91_16420.
Sulfoacetaldehyde <=> 2-Hydroxyethanesulfonate. Sulfoacetaldehyde + NADPH + H+ <=> 2-Hydroxyethanesulfonate + NADP+ (R02600, EC 1.1.1.313). Catalysed by sulfoacetaldehyde reductase: ABHF91_16410.
Methylglyoxal <=> Hydroxyacetone. Methylglyoxal + NADPH + H+ <=> Hydroxyacetone + NADP+ (R02528, EC 1.1.1.-). Catalysed by NADP-dependent alcohol dehydrogenase: ABHF91_05520, ABHF91_06430.
Phosphoenolpyruvate <=> Pyruvate. Nucleoside triphosphate + Pyruvate <=> NDP + Phosphoenolpyruvate (R02320, EC 2.7.1.40). Catalysed by pyruvate kinase: pykF, pyk.
Oxaloacetate <=> L-Aspartate. L-Aspartate + H2O + Oxygen <=> Oxaloacetate + Ammonia + Hydrogen peroxide (R00357, EC 1.4.3.16). Catalysed by L-aspartate oxidase: nadB.
Oxaloacetate <=> Pyruvate. Oxaloacetate + 2 Sodium cation <=> Pyruvate + CO2 + 2 Sodium cation (R12212, EC 7.2.4.2). Catalysed by oxaloacetate decarboxylase (Na+ extruding) subunit alpha: oadA (ABHF91_13880); oxaloacetate decarboxylase (Na+ extruding) subunit gamma: ABHF91_13885; carboxybiotin decarboxylase: ABHF91_13875.
L-Threonine <=> L-Threonine O-3-phosphate. L-Threonine + ATP <=> L-Threonine O-3-phosphate + ADP (R06531, EC 2.7.1.177). Catalysed by L-threonine kinase: ABHF91_07915.
L-Threonine O-3-phosphate <=> D-1-Aminopropan-2-ol O-phosphate. L-Threonine O-3-phosphate <=> D-1-Aminopropan-2-ol O-phosphate + CO2 (R06530, EC 4.1.1.81). Catalysed by threonine-phosphate decarboxylase: cobD (ABHF91_07920).
Glyoxylate <=> Glycolate. Glycolate + NAD+ <=> Glyoxylate + NADH + H+ (R00717, EC 1.1.1.29). Catalysed by glycerate dehydrogenase: ABHF91_03990.
2-Oxoglutarate <=> Succinyl-CoA. 2-Oxoglutarate + CoA + NAD+ <=> Succinyl-CoA + CO2 + NADH + H+ (R08549, EC 1.2.1.105). Catalysed by 2-oxoglutarate dehydrogenase E1 component: ABHF91_10840; dihydrolipoyl dehydrogenase: lpdA; 2-oxoglutarate dehydrogenase E2 component (dihydrolipoamide succinyltransferase): odhB.
L-Glutamine <=> D-Glutamine (R00579, EC 5.1.1.10). Catalysed by amino-acid racemase: ABHF91_16615.
2-Methylprop-2-enoyl-CoA <=> (S)-3-Hydroxyisobutyryl-CoA. 2-Methylprop-2-enoyl-CoA + H2O <=> (S)-3-Hydroxyisobutyryl-CoA (R04224, EC 4.2.1.17). Catalysed by 3-hydroxyacyl-CoA dehydrogenase / enoyl-CoA hydratase / 3-hydroxybutyryl-CoA epimerase: ABHF91_09820; 3-hydroxyacyl-CoA dehydrogenase / enoyl-CoA hydratase / 3-hydroxybutyryl-CoA epimerase / enoyl-CoA isomerase: ABHF91_00095.
(S)-Methylmalonate semialdehyde <=> L-3-Aminoisobutanoate. L-3-Aminoisobutanoate + 2-Oxoglutarate <=> (S)-Methylmalonate semialdehyde + L-Glutamate (R04188, EC 2.6.1.22). Catalysed by 4-aminobutyrate aminotransferase / (S)-3-amino-2-methylpropionate transaminase / 5-aminovalerate transaminase: gabT.
D-Phenylalanine <=> Phenylpyruvate. D-Phenylalanine + 2-Oxoglutarate <=> Phenylpyruvate + D-Glutamate (R01582, EC 2.6.1.21). Catalysed by D-alanine transaminase: ABHF91_12745.
2-Phenylacetamide <=> Phenylacetic acid. 2-Phenylacetamide + H2O <=> Phenylacetic acid + Ammonia (R02540, EC 3.5.1.4). Catalysed by amidase: ABHF91_01725, ABHF91_15595.
L-Phenylalanine <=> 2-Phenylacetamide. L-Phenylalanine + Oxygen <=> 2-Phenylacetamide + CO2 (R00698, EC 1.11.1.21). Catalysed by catalase-peroxidase: katG (ABHF91_07800).
Mandelonitrile <=> Prunasin. Prunasin + H2O <=> Mandelonitrile + D-Glucose (R02558, EC 3.2.1.21). Catalysed by beta-glucosidase: ABHF91_01735, ABHF91_09615, ABHF91_14675.
Prunasin <=> Amygdalin. Prunasin + D-Glucose <=> Amygdalin + H2O (R02985, EC 3.2.1.21). Catalysed by beta-glucosidase: ABHF91_01735, ABHF91_09615, ABHF91_14675.
Quercetin <=> Isoquercitrin. Isoquercitrin + H2O <=> Quercetin + beta-D-Glucose (R13065, EC 3.2.1.21). Catalysed by beta-glucosidase: ABHF91_01735, ABHF91_09615, ABHF91_14675.
4-Coumaryl alcohol <=> p-Hydroxyphenyl lignin (R04007, EC 1.11.1.21). Catalysed by catalase-peroxidase: katG.
Coniferyl alcohol <=> Guaiacyl lignin (R02596, EC 1.11.1.21). Catalysed by catalase-peroxidase: katG.
Sinapyl alcohol <=> Syringyl lignin (R03919, EC 1.11.1.21). Catalysed by catalase-peroxidase: katG.
Itaconate <=> Itaconyl-CoA. ATP + Itaconate + CoA <=> ADP + Orthophosphate + Itaconyl-CoA (R02404, EC 6.2.1.5). Catalysed by succinyl-CoA synthetase alpha subunit: sucD; succinyl-CoA synthetase beta subunit: sucC.
Glycerone phosphate <=> Methylglyoxal. Glycerone phosphate <=> Methylglyoxal + Orthophosphate (R01016, EC 4.2.3.3). Catalysed by methylglyoxal synthase: ABHF91_15660.
D-Ribulose 5-phosphate <=> D-Ribulose. ATP + D-Ribulose <=> ADP + D-Ribulose 5-phosphate (R01526, EC 2.7.1.16). Catalysed by L-ribulokinase: ABHF91_04840.
GTP <=> GMP. GTP + H2O <=> GMP + Diphosphate (R00426, EC 3.6.1.9). Catalysed by nucleoside triphosphate diphosphatase: mazG.
GTP <=> Guanosine 3'-diphosphate 5'-triphosphate. ATP + GTP <=> AMP + Guanosine 3'-diphosphate 5'-triphosphate (R00429, EC 2.7.6.5). Catalysed by GTP pyrophosphokinase: relA (ABHF91_14010); GTP diphosphokinase / guanosine-3',5'-bis(diphosphate) 3'-diphosphatase: spoT (ABHF91_00775).
Guanosine 3'-diphosphate 5'-triphosphate <=> Guanosine 3',5'-bis(diphosphate). Guanosine 3'-diphosphate 5'-triphosphate + H2O <=> Guanosine 3',5'-bis(diphosphate) + Orthophosphate (R03409, EC 3.6.1.11, 3.6.1.40). Catalysed by exopolyphosphatase / guanosine-5'-triphosphate,3'-diphosphate pyrophosphatase: ppx (ABHF91_06945), gppA (ABHF91_16445).
Guanosine 3',5'-bis(diphosphate) <=> GDP. Guanosine 3',5'-bis(diphosphate) + H2O <=> GDP + Diphosphate (R00336, EC 3.1.7.2). Catalysed by GTP diphosphokinase / guanosine-3',5'-bis(diphosphate) 3'-diphosphatase: spoT.
GDP <=> GTP. GTP + Pyruvate <=> GDP + Phosphoenolpyruvate (R00430, EC 2.7.1.40). Catalysed by pyruvate kinase: pykF, pyk.
GTP <=> 3',5'-Cyclic GMP. GTP <=> 3',5'-Cyclic GMP + Diphosphate (R00434, EC 4.6.1.1). Catalysed by adenylate cyclase, class 1: ABHF91_16660.
GMP <=> Guanosine. ATP + Guanosine <=> ADP + GMP (R01228, EC 2.7.1.73). Catalysed by inosine kinase: ABHF91_08795.
Guanine <=> GMP. GMP + Diphosphate <=> Guanine + 5-Phospho-alpha-D-ribose 1-diphosphate (R01229, EC 2.4.2.22, 2.4.2.8). Catalysed by hypoxanthine phosphoribosyltransferase: hpt (ABHF91_04755); xanthine phosphoribosyltransferase: gpt (ABHF91_13260).
Xanthine <=> Xanthosine 5'-phosphate. Xanthosine 5'-phosphate + Diphosphate <=> Xanthine + 5-Phospho-alpha-D-ribose 1-diphosphate (R02142, EC 2.4.2.22, 2.4.2.8). Catalysed by hypoxanthine phosphoribosyltransferase: hpt; xanthine phosphoribosyltransferase: gpt.
Xanthosine 5'-phosphate <=> Xanthosine. Xanthosine 5'-phosphate + H2O <=> Xanthosine + Orthophosphate (R02719, EC 3.1.3.5). Catalysed by 5'-nucleotidase: ABHF91_08360; 5'/3'-nucleotidase: surE; 5'-nucleotidase / UDP-sugar diphosphatase: nadN.
Xanthosine <=> Xanthine. Xanthosine + Orthophosphate <=> Xanthine + alpha-D-Ribose 1-phosphate (R02297, EC 2.4.2.1). Catalysed by purine-nucleoside phosphorylase: deoD; purine/pyrimidine-nucleoside phosphorylase: ABHF91_01950.
dGTP <=> dGMP. dGTP + H2O <=> dGMP + Diphosphate (R01855, EC 3.6.1.-). Catalysed by XTP/dITP diphosphohydrolase: rdgB (ABHF91_14250).
dGTP <=> Deoxyguanosine. dGTP + H2O <=> Deoxyguanosine + Triphosphate (R01856, EC 3.1.5.1). Catalysed by dGTPase: dgt (ABHF91_04900), ABHF91_12785.
Deoxyguanosine <=> dGMP. dGMP + H2O <=> Deoxyguanosine + Orthophosphate (R01968, EC 3.1.3.5, 3.1.3.89). Catalysed by 5'-nucleotidase: ABHF91_08360; 5'/3'-nucleotidase: surE; 5'-deoxynucleotidase: yfbR (ABHF91_06645); 5'-nucleotidase / UDP-sugar diphosphatase: nadN.
